One subsystem of pro_ana (SBRG/MetPath), a genome-scale metabolic model of Escherichia coli str. K-12 substr. MG1655: 52 reactions and 99 genes.

reaction | equation | compartment | EC | gene rule | PMID
ATP synthase (four protons for one ATP) (periplasm) | ADP [cytosol] + Phosphate [cytosol] + 4 H+ [periplasm] <-> ATP [cytosol] + 3 H+ [cytosol] + H2O [cytosol] | several | 3.6.3.14 | ((atpF and atpE and atpB) and (atpC and atpD and atpG and atpA and atpH) and atpI) or ((atpF and atpE and atpB) and (atpC and atpD and atpG and atpA and atpH)) | -
Gamma-butyrobetainyl-CoA: carnitine CoA transferase | Gamma-butyrobetainyl-CoA + L-Carnitine <-> L-Carnitinyl-CoA + Gamma-butyrobetaine | cytosol | 2.8.3.21 | caiB | -
Carnitine-CoA racemase | L-Carnitinyl-CoA <-> D-carnitinyl-CoA | cytosol | 5.1.1 | caiD | -
Crotonobetainyl-CoA: carnitine CoA transferase | L-Carnitine + Crotonobetainyl-CoA <-> L-Carnitinyl-CoA + Crotonobetaine | cytosol | 2.8.3.21 | caiB | -
Carnityl-CoA dehydratse | L-Carnitinyl-CoA <-> Crotonobetainyl-CoA + H2O | cytosol | 4.2.1.149 | caiD | -
Crotonobetaine-CoA Ligase | ATP + Coenzyme A + Crotonobetaine -> ADP + Crotonobetainyl-CoA + Phosphate | cytosol | - | caiC | -
Carnitine-CoA Ligase | ATP + Coenzyme A + L-Carnitine -> ADP + L-Carnitinyl-CoA + Phosphate | cytosol | - | caiC | -
D-Carnitine-CoA Ligase | ATP + Coenzyme A + D-Carnitine -> ADP + D-carnitinyl-CoA + Phosphate | cytosol | - | caiC | -
Cytochrome oxidase bd (ubiquinol-8: 2 protons) (periplasm) | 2 H+ [cytosol] + 0.5 O2 [cytosol] + Ubiquinol-8 [cytosol] -> H2O [cytosol] + Ubiquinone-8 [cytosol] + 2 H+ [periplasm] | several | - | (appC and appB) or (cydA and cydB) | -
Cytochrome oxidase bo3 (ubiquinol-8: 4 protons) (periplasm) | 4 H+ [cytosol] + 0.5 O2 [cytosol] + Ubiquinol-8 [cytosol] -> H2O [cytosol] + Ubiquinone-8 [cytosol] + 4 H+ [periplasm] | several | - | cyoD and cyoC and cyoB and cyoA | -
Formate dehydrogenase (quinone-8) (periplasm) | 2 H+ [cytosol] + Ubiquinone-8 [cytosol] + Formate [periplasm] -> Ubiquinol-8 [cytosol] + CO2 [periplasm] + H+ [periplasm] | several | - | (fdoI and fdoH and fdoG) or (fdnG and fdnH and fdnI) | -
Glycerol-3-phosphate dehydrogenase (ubiquinone-8) | Glycerol 3-phosphate + Ubiquinone-8 -> Dihydroxyacetone phosphate + Ubiquinol-8 | cytosol | - | (glpA and glpB and glpC) or glpD | -
Glucose dehydrogenase (ubiquinone-8 as acceptor) (periplasm) | Ubiquinone-8 [cytosol] + D-Glucose [periplasm] + H2O [periplasm] -> Ubiquinol-8 [cytosol] + D-Gluconate [periplasm] + H+ [periplasm] | several | - | gcd or yliI | -
Hydrogenase (ubiquinone-8: 2 protons) (periplasm) | 2 H+ [cytosol] + H2 [cytosol] + Ubiquinone-8 [cytosol] -> Ubiquinol-8 [cytosol] + 2 H+ [periplasm] | several | - | (hyaA and hyaB and hyaC) or (hybC and hybB and hybA and hybO) or (hycG and hycF and hycE and hycD and hycC and hycB) | -
L-Lactate dehydrogenase (ubiquinone) | L-Lactate + Ubiquinone-8 -> Pyruvate + Ubiquinol-8 | cytosol | 1.1.2.3 | lldD or (ykgE and ykgF and ykgG) | -
Pyruvate oxidase | H2O + Pyruvate + Ubiquinone-8 -> Acetate + CO2 + Ubiquinol-8 | cytosol | - | poxB | -
D-lactate dehydrogenase | D-Lactate + Ubiquinone-8 -> Pyruvate + Ubiquinol-8 | cytosol | - | dld | -
NADH dehydrogenase (ubiquinone-8 & 3 protons) (periplasm) | 4 H+ [cytosol] + Nicotinamide adenine dinucleotide - reduced [cytosol] + Ubiquinone-8 [cytosol] -> Nicotinamide adenine dinucleotide [cytosol] + Ubiquinol-8 [cytosol] + 3 H+ [periplasm] | several | 1.6.5.3 | nuoN and nuoM and nuoL and nuoK and nuoJ and nuoI and nuoH and nuoG and nuoF and nuoE and nuoC and nuoB and nuoA | -
NADH dehydrogenase (ubiquinone-8 ) | H+ + Nicotinamide adenine dinucleotide - reduced + Ubiquinone-8 -> Nicotinamide adenine dinucleotide + Ubiquinol-8 | cytosol | - | ndh | -
NADPH Quinone Reductase (Ubiquinone-8) | H+ + Nicotinamide adenine dinucleotide phosphate - reduced + Ubiquinone-8 -> Nicotinamide adenine dinucleotide phosphate + Ubiquinol-8 | cytosol | - | mdaB | -
NAD transhydrogenase | Nicotinamide adenine dinucleotide + Nicotinamide adenine dinucleotide phosphate - reduced -> Nicotinamide adenine dinucleotide - reduced + Nicotinamide adenine dinucleotide phosphate | cytosol | 1.6.1.1, 1.6.1.2, 1.6.1.3 | sthA or (pntB and pntA) | -
Nitrate reductase (Ubiquinol-8) (periplasm) | 2 H+ [cytosol] + Nitrate [cytosol] + Ubiquinol-8 [cytosol] -> H2O [cytosol] + Nitrite [cytosol] + Ubiquinone-8 [cytosol] + 2 H+ [periplasm] | several | - | (narV and narW and narY and narZ) or (narG and narH and narJ and narI) | -
Nitrite Reductase (NADH) | 5 H+ + 3 Nicotinamide adenine dinucleotide - reduced + Nitrite -> 2 H2O + 3 Nicotinamide adenine dinucleotide + Ammonium | cytosol | 1.7.1.15, 1.7.1.4 | nirB and nirD | -
Polyphosphate kinase | ATP + Diphosphate <-> ADP + Inorganic triphosphate | cytosol | - | ppk | -
Polyphosphate kinase | ATP + Phosphate <-> ADP + Diphosphate | cytosol | - | ppk | -
Quinol monooxygenase (Ubiquinol-8) | 2 O2 + Ubiquinol-8 -> 2 H+ + 2 Superoxide anion + Ubiquinone-8 | cytosol | - | ygiN | -
Succinate dehydrogenase (irreversible) | Ubiquinone-8 + Succinate -> Fumarate + Ubiquinol-8 | cytosol | - | sdhC and sdhD and sdhA and sdhB | -
NAD(P) transhydrogenase (periplasm) | Nicotinamide adenine dinucleotide - reduced [cytosol] + Nicotinamide adenine dinucleotide phosphate [cytosol] + 2 H+ [periplasm] -> 2 H+ [cytosol] + Nicotinamide adenine dinucleotide [cytosol] + Nicotinamide adenine dinucleotide phosphate - reduced [cytosol] | several | 1.6.1.1 | pntB and pntA | -
Thioredoxin reductase (NADPH) | H+ + Nicotinamide adenine dinucleotide phosphate - reduced + Oxidized thioredoxin -> Nicotinamide adenine dinucleotide phosphate + Reduced thioredoxin | cytosol | 1.6.4.5, 1.8.1.9 | (trxA and trxB) or (trxB and trxC) | -
Cytochrome oxidase bd (menaquinol-8: 2 protons) (periplasm) | 2 H+ [cytosol] + Menaquinol 8 [cytosol] + 0.5 O2 [cytosol] -> H2O [cytosol] + Menaquinone 8 [cytosol] + 2 H+ [periplasm] | several | - | appC and appB | -
Formate Dehydrogenase (menaquinone-8) (periplasm) | 2 H+ [cytosol] + Menaquinone 8 [cytosol] + Formate [periplasm] -> Menaquinol 8 [cytosol] + CO2 [periplasm] + H+ [periplasm] | several | - | (fdnG and fdnH and fdnI) or (fdoI and fdoH and fdoG) | -
Dimethyl sulfoxide reductase (Menaquinol 8) | Dimethyl sulfoxide + Menaquinol 8 -> Dimethyl sulfide + H2O + Menaquinone 8 | cytosol | - | (ynfE and ynfF and ynfG and ynfH) or (dmsA and dmsB and dmsC) | -
Glycerol-3-phosphate dehydrogenase (menaquinone-8) | Glycerol 3-phosphate + Menaquinone 8 -> Dihydroxyacetone phosphate + Menaquinol 8 | cytosol | - | glpA and glpB and glpC | -
Dimethyl sulfoxide reductase (Menaquinol 8) (periplasm) | Menaquinol 8 [cytosol] + Dimethyl sulfoxide [periplasm] -> Menaquinone 8 [cytosol] + Dimethyl sulfide [periplasm] + H2O [periplasm] | several | - | torZ and torY | -
Hydrogenase (menaquinone8: 2 protons) (periplasm) | 2 H+ [cytosol] + H2 [cytosol] + Menaquinone 8 [cytosol] -> Menaquinol 8 [cytosol] + 2 H+ [periplasm] | several | - | (hyaA and hyaB and hyaC) or (hybC and hybB and hybA and hybO) | -
Nitrate reductase (Menaquinol-8) (periplasm) | 2 H+ [cytosol] + Menaquinol 8 [cytosol] + Nitrate [cytosol] -> H2O [cytosol] + Menaquinone 8 [cytosol] + Nitrite [cytosol] + 2 H+ [periplasm] | several | - | (narV and narW and narY and narZ) or (narG and narH and narJ and narI) | -
L-Lactate dehydrogenase (menaquinone) | L-Lactate + Menaquinone 8 -> Menaquinol 8 + Pyruvate | cytosol | 1.1.2.3 | lldD or (ykgE and ykgF and ykgG) | -
Quinol monooxygenase (menaquinol 8) | Menaquinol 8 + 2 O2 -> 2 H+ + Menaquinone 8 + 2 Superoxide anion | cytosol | - | ygiN | -
NADH dehydrogenase (menaquinone-8 & 0 protons) | H+ + Menaquinone 8 + Nicotinamide adenine dinucleotide - reduced -> Menaquinol 8 + Nicotinamide adenine dinucleotide | cytosol | - | ndh | -
Trimethylamine N-oxide reductase (menaquinol 8) | H+ + Menaquinol 8 + Trimethylamine N-oxide -> H2O + Menaquinone 8 + Trimethylamine | cytosol | - | (dmsA and dmsB and dmsC) or (ynfE and ynfF and ynfG and ynfH) | -
NADH dehydrogenase (menaquinone-8 & 3 protons) (periplasm) | 4 H+ [cytosol] + Menaquinone 8 [cytosol] + Nicotinamide adenine dinucleotide - reduced [cytosol] -> Menaquinol 8 [cytosol] + Nicotinamide adenine dinucleotide [cytosol] + 3 H+ [periplasm] | several | 1.6.5.3 | nuoN and nuoM and nuoL and nuoK and nuoJ and nuoI and nuoH and nuoG and nuoF and nuoE and nuoC and nuoB and nuoA | -
Trimethylamine N-oxide reductase (menaquinol 8) (periplasm) | Menaquinol 8 [cytosol] + H+ [periplasm] + Trimethylamine N-oxide [periplasm] -> Menaquinone 8 [cytosol] + H2O [periplasm] + Trimethylamine [periplasm] | several | - | (torC and torA) or (torZ and torY) | -
NADPH Quinone Reductase (Menaquinone-8) | H+ + Menaquinone 8 + Nicotinamide adenine dinucleotide phosphate - reduced -> Menaquinol 8 + Nicotinamide adenine dinucleotide phosphate | cytosol | - | mdaB | -
Dimethyl sulfoxide reductase (Demethylmenaquinol 8) | 2-Demethylmenaquinol 8 + Dimethyl sulfoxide -> 2-Demethylmenaquinone 8 + Dimethyl sulfide + H2O | cytosol | - | dmsA and dmsB and dmsC | -
Glycerol-3-phosphate dehydrogenase (demethylmenaquinone-8) | 2-Demethylmenaquinone 8 + Glycerol 3-phosphate -> 2-Demethylmenaquinol 8 + Dihydroxyacetone phosphate | cytosol | 1.1.99.5 | glpA and glpB and glpC | -
Dimethyl sulfoxide reductase (Demethylmenaquinol 8) (periplasm) | 2-Demethylmenaquinol 8 [cytosol] + Dimethyl sulfoxide [periplasm] -> 2-Demethylmenaquinone 8 [cytosol] + Dimethyl sulfide [periplasm] + H2O [periplasm] | several | - | torZ and torY | -
Hydrogenase (Demethylmenaquinone-8: 2 protons) (periplasm) | 2-Demethylmenaquinone 8 [cytosol] + 2 H+ [cytosol] + H2 [cytosol] -> 2-Demethylmenaquinol 8 [cytosol] + 2 H+ [periplasm] | several | 1.18.99.1 | (hyaA and hyaB and hyaC) or (hybC and hybB and hybA and hybO) | -
Trimethylamine N-oxide reductase (demethylmenaquinol 8) | 2-Demethylmenaquinol 8 + H+ + Trimethylamine N-oxide -> 2-Demethylmenaquinone 8 + H2O + Trimethylamine | cytosol | - | dmsA and dmsB and dmsC | -
NADH dehydrogenase (demethylmenaquinone-8 & 3 protons) (periplasm) | 2-Demethylmenaquinone 8 [cytosol] + 4 H+ [cytosol] + Nicotinamide adenine dinucleotide - reduced [cytosol] -> 2-Demethylmenaquinol 8 [cytosol] + Nicotinamide adenine dinucleotide [cytosol] + 3 H+ [periplasm] | several | 1.6.5.3 | nuoN and nuoM and nuoL and nuoK and nuoJ and nuoI and nuoH and nuoG and nuoF and nuoE and nuoC and nuoB and nuoA | -
Trimethylamine N-oxide reductase (demethylmenaquinol 8) (periplasm) | 2-Demethylmenaquinol 8 [cytosol] + H+ [periplasm] + Trimethylamine N-oxide [periplasm] -> 2-Demethylmenaquinone 8 [cytosol] + H2O [periplasm] + Trimethylamine [periplasm] | several | - | (torC and torA) or (torZ and torY) | -
NADH dehydrogenase (demethylmenaquinone-8 & 0 protons) | 2-Demethylmenaquinone 8 + H+ + Nicotinamide adenine dinucleotide - reduced -> 2-Demethylmenaquinol 8 + Nicotinamide adenine dinucleotide | cytosol | - | ndh | -
NADPH Quinone Reductase (2-Demethylmenaquinone-8) | 2-Demethylmenaquinone 8 + H+ + Nicotinamide adenine dinucleotide phosphate - reduced -> 2-Demethylmenaquinol 8 + Nicotinamide adenine dinucleotide phosphate | cytosol | - | mdaB | -

Genes: atpF, atpE, atpB, atpC, atpD, atpG, atpA, atpH, atpI, caiB, caiC, caiD, appC, appB, cydA, cydB, cyoD, cyoC, cyoB, cyoA, ynfE, ynfF, ynfG, ynfH, dmsA, dmsB, dmsC, torZ, torY, fdoI, fdoH, fdoG, fdnG, fdnH, fdnI, glpA, glpB, glpC, glpD, gcd, yliI, hyaA, hyaB, hyaC, hybC, hybB, hybA, hybO, hycG, hycF, hycE, hycD, hycC, hycB, lldD, ykgE, ykgF, ykgG, dld, ndh, nuoN, nuoM, nuoL, nuoK, nuoJ, nuoI, nuoH, nuoG, nuoF, nuoE, nuoC, nuoB, nuoA, mdaB, sthA, pntB, pntA, narV, narW, narY, narZ, narG, narH, narJ, narI, nirB, nirD, poxB, ppk, ygiN, sdhC, sdhD, sdhA, sdhB, torC, torA, trxA, trxB, trxC

Subsystem: Oxidative Phosphorylation